Membrane bioenergetics in Clostridium polynesiense MS1
Subsystem of EMBL GEMs Clostridium polynesiense MS1, a genome-scale metabolic model of Clostridium polynesiense MS1. It holds 3 reactions and 2 genes.
The model file names no subsystems; reactions are grouped by the subsystem or pathway that their identifiers have in BiGG, VMH, KEGG or MetaCyc, so a group may be only a fragment of its pathway.

- FMN + H+ + NADPH → NADP+ + Flavin mononucleotide reduced in the cytosol. FMN reductase  NADPH dependent, encoded by WP_040214542.1.
- H+ + NADH + Menaquinone 7 → NAD+ + Menaquinol 7 in the cytosol. NADH dehydrogenase  Menaquinone 7  no proton, encoded by WP_040210535.1.
- 2 H+ [cytosol] + Nitrate [cytosol] + Menaquinol 7 [cytosol] → H2O [cytosol] + Nitrite [cytosol] + 2 H+ [extracellular space] + Menaquinone 7 [cytosol]. Nitrate reductase, no gene assigned.

Genes: WP_040214542.1, WP_040210535.1